Path2Models BMID000000141117: Ubiquinone and other terpenoid-quinone biosynthesis
Organism: Xanthomonas campestris pv. campestris (strain B100)
21 reactions and 18 genes.
The model assigns no subsystems; reactions are grouped by the KEGG pathway of their KEGG reaction, so a group may be only a fragment of its pathway. Arrows are two-way because the pipeline did not curate directions.

- H(+) + 2-methoxy-6-(all-trans-octaprenyl)phenol + S-adenosyl-L-homocysteine <-> S-adenosyl-L-methionine + 3-(all-trans-octaprenyl)benzene-1,2-diol in the intracellular. S-adenosyl-L-methionine:3-(all-trans-octaprenyl)benzene-1,2-diol 2-O-methyltransferase (EC 2.1.1.222, 2.1.1.64), encoded by xccb100_1909 or MetaCyc_GHW4_1945_MONOMER.
- 3-(all-trans-octaprenyl)benzene-1,2-diol + H2O + NADP(+) <-> H(+) + 2-octaprenylphenol + dioxygen + NADPH in the intracellular. R04987 (EC 1.14.13.-), encoded by xccb100_0246 or xccb100_2539 or MetaCyc_GHW4_249_MONOMER.
- H(+) + 4-hydroxy-3-octaprenylbenzoate <-> CO(2) + 2-octaprenylphenol in the intracellular. 3-octaprenyl-4-hydroxybenzoate carboxy-lyase (EC 4.1.1.-), no gene assigned.
- CO(2) + homogentisate <-> 3-(4-hydroxyphenyl)pyruvate + dioxygen in the intracellular. 4-Hydroxyphenylpyruvate:oxygen oxidoreductase (hydroxylating,decarboxylating) (EC 1.13.11.27), encoded by xccb100_0470 or MetaCyc_GHW4_477_MONOMER.
- 2-oxoglutarate + L-tyrosine zwitterion <-> 3-(4-hydroxyphenyl)pyruvate + L-glutamate in the intracellular. L-tyrosine:2-oxoglutarate aminotransferase (EC 2.6.1.1, 2.6.1.5, 2.6.1.57, 2.6.1.9), encoded by xccb100_0909 or xccb100_2097 or xccb100_2691 or xccb100_0106 or MetaCyc_GHW4_108_MONOMER.
- H2O + NADP(+) + 2-Polyprenyl-6-hydroxyphenol <-> H(+) + dioxygen + 2-Polyprenylphenol + NADPH in the intracellular. 2-polyprenylphenol,NADPH:oxygen oxidoreductase (6-hydroxylating), encoded by xccb100_0246 or xccb100_2539.
- H2O + NADP(+) + 2-Polyprenyl-3-methyl-5-hydroxy-6-methoxy-1,4-benzoquinone <-> H(+) + dioxygen + NADPH + 2-Polyprenyl-3-methyl-6-methoxy-1,4-benzoquinone in the intracellular. R08775 (EC 1.14.13.-), encoded by xccb100_0505 or xccb100_3552.
- S-adenosyl-L-homocysteine + 2-Polyprenyl-3-methyl-6-methoxy-1,4-benzoquinone <-> S-adenosyl-L-methionine + 2-Polyprenyl-6-methoxy-1,4-benzoquinone in the intracellular. R08774 (EC 2.1.1.201), encoded by xccb100_0709.
- H2O + 2-Polyprenyl-6-methoxy-1,4-benzoquinone <-> dioxygen + 2-Polyprenyl-6-methoxyphenol in the intracellular. R08773 (EC 1.14.13.-), encoded by xccb100_3553.
- H(+) + S-adenosyl-L-homocysteine + 2-Polyprenyl-6-methoxyphenol <-> S-adenosyl-L-methionine + 2-Polyprenyl-6-hydroxyphenol in the intracellular. S-adenosyl-L-methionine:3-polyprenylcatechol 1-O-methyltransferase (EC 2.1.1.222), encoded by xccb100_1909.
- S-adenosyl-L-homocysteine + Ubiquinone <-> S-adenosyl-L-methionine + 2-Polyprenyl-3-methyl-5-hydroxy-6-methoxy-1,4-benzoquinone in the intracellular. R08781 (EC 2.1.1.114, 2.1.1.64), encoded by xccb100_1909.
- H(+) + S-adenosyl-L-homocysteine + Ubiquinone-8 <-> S-adenosyl-L-methionine + 5-hydroxy-6-methoxy-3-methyl-2-octaprenyl-1,4-benzoquinone in the intracellular. R05614 (EC 2.1.1.64), encoded by xccb100_1909.
- H2O + NADP(+) + 5-hydroxy-6-methoxy-3-methyl-2-octaprenyl-1,4-benzoquinone <-> H(+) + dioxygen + NADPH + 2-Octaprenyl-3-methyl-6-methoxy-1,4-benzoquinone in the intracellular. 2-Octaprenyl-3-methyl-6-methoxy-1,4-benzoquinone ,NADPH2:oxygen oxidoreductase (EC 1.14.13.-), encoded by xccb100_3552.
- H(+) + S-adenosyl-L-homocysteine + 2-Octaprenyl-3-methyl-6-methoxy-1,4-benzoquinone <-> S-adenosyl-L-methionine + 6-methoxy-2-octaprenyl-1,4-benzoquinone in the intracellular. methyltransferase (EC 2.1.1.163, 2.1.1.201), encoded by xccb100_0709.
- 2-methoxy-6-(all-trans-octaprenyl)phenol + dioxygen + NADPH <-> 6-methoxy-2-octaprenyl-1,4-benzoquinone + H2O + NADP(+) in the intracellular. R04989 (EC 1.14.13.-), encoded by xccb100_3553.
- H(+) + H2O + NADP(+) + 2-Hexaprenyl-3-methyl-5-hydroxy-6-methoxy-1,4-benzoquinone <-> H(+) + dioxygen + NADPH + 2-Hexaprenyl-3-methyl-6-methoxy-1,4-benzoquinone in the intracellular. R04984 (EC 1.14.13.-), encoded by xccb100_0505.
- H(+) + Phylloquinone + S-adenosyl-L-homocysteine <-> S-adenosyl-L-methionine + demethylphylloquinone in the intracellular. R06859 (EC 2.1.1.163), encoded by xccb100_0709.
- H(+) + S-adenosyl-L-homocysteine + Menaquinone <-> S-adenosyl-L-methionine + 2-Demethylmenaquinone in the intracellular. S-adenosyl-L-methione:demethylmenaquinone methyltransferase (EC 2.1.1.163), encoded by xccb100_0709.
- chorismate(2-) <-> isochorismate(2-) in the intracellular. chorismate hydroxymutase (EC 5.4.4.2, 5.4.99.6), no gene assigned.
- H(+) + diphosphate(3-) + 4-Hydroxy-3-polyprenylbenzoate <-> 4-hydroxybenzoate + all-trans-Polyprenyl diphosphate in the intracellular. Polyisopentenylpyrolinate:4-hydroxybenzoate nonaprenyltransferase (EC 2.5.1.-, 2.5.1.39), encoded by xccb100_0418.
- 4-hydroxybenzoate + all-trans-Octaprenyl diphosphate <-> diphosphate(3-) + 4-hydroxy-3-octaprenylbenzoate in the intracellular. all-trans-octaprenyl-diphosphate:4-hydroxybenzoate 3-octaprenyltransferase (EC 2.5.1.-, 2.5.1.39), encoded by xccb100_0418 or MetaCyc_GHW4_421_MONOMER.

Genes: xccb100_1909, MetaCyc_GHW4_1945_MONOMER, xccb100_0246, xccb100_2539, MetaCyc_GHW4_249_MONOMER, xccb100_0470, MetaCyc_GHW4_477_MONOMER, xccb100_0418, MetaCyc_GHW4_421_MONOMER, xccb100_0709, xccb100_0505, xccb100_3552, xccb100_3553, xccb100_0909, xccb100_2097, xccb100_2691, xccb100_0106, MetaCyc_GHW4_108_MONOMER